Tetrahydrobiopterin metabolism in Staphylococcus aureus M1311
Subsystem of AGORA2 Staphylococcus aureus M1311, a genome-scale metabolic model of Staphylococcus aureus M1311, version 2.01. It holds 3 reactions and 2 genes.

reaction | equation | compartment | EC | gene rule | PMID
DHPR: 6, 7-Dihydropteridine Reductase | 6,7-dihydrobiopterin + H+ + NADH → NAD+ + 5,6,7,8-tetrahydrobiopterin | cytosol | 1.5.1.34 | U7O_RS07540 | -
GTPCI: GTP Cyclohydrolase I | GTP + H2O → 7,8-dihydroneopterin 3-triphosphate(4-) + Formate + H+ | cytosol | 3.5.4.16 | 1158485.3.2588_2.peg | -
r0398: NADPH:6, 7-Dihydropteridine Oxidoreductase Ec:1.5.1.34 | 6,7-dihydrobiopterin + H+ + NADPH → NADP+ + 5,6,7,8-tetrahydrobiopterin | cytosol | - | U7O_RS07540 | -

Genes: U7O_RS07540, 1158485.3.2588_2.peg